Geraniol degradation in Escherichia coli KTE211
Subsystem of AGORA2 Escherichia coli KTE211, a genome-scale metabolic model of Escherichia coli KTE211, version 2.01. It holds 4 reactions and 11 genes.

reaction | equation | compartment | EC | gene rule | PMID
geranyl-diphosphate diphosphate-lyase [(3R)-linalool-forming] | Geranyl diphosphate + Water ⇌ (3R)-Linalool + Diphosphate | cytosol | - | WP_001295939.1 or A15W_RS15445 | -
geranial:NAD+ oxidoreductase | Water + Nicotinamide adenine dinucleotide + trans-Citral ⇌ Geranic acid + 2 proton + Nicotinamide adenine dinucleotide - reduced | cytosol | - | A15W_RS03400 or WP_001289165.1 or WP_000799949.1 | -
3-hydroxy-5-methylhex-4-enoyl-CoA:NAD+ oxidoreductase | 3-Hydroxy-5-methylhex-4-enoyl-CoA + Nicotinamide adenine dinucleotide ⇌ 5-Methyl-3-oxo-4-hexenoyl-CoA + proton + Nicotinamide adenine dinucleotide - reduced | cytosol | - | A15W_RS08935 or A15W_RS00920 | -
3-hydroxy-3-(4-methylpent-3-en-1-yl)glutaryl-CoA acetate-lyase | 3-Hydroxy-3-(4-methylpent-3-en-1-yl)glutaryl-CoA ⇌ 7-Methyl-3-oxo-6-octenoyl-CoA + Acetate | cytosol | - | A15W_RS04410 or WP_001149834.1 or A15W_RS05925 or WP_000224714.1 | -